A KEGG organism pathway
Organism: Yersinia pestis Pestoides F (biovar Antiqua) (Prokaryotes > Bacteria > Enterobacteria > Yersinia)
The steps and any description are KEGG's general ones. This genome's genes are matched to them by orthology.

Reaction sequence 1:
(1) L-Glutamate => gamma-L-Glutamyl-L-cysteine. ATP + L-Glutamate + L-Cysteine <=> ADP + Orthophosphate + gamma-L-Glutamyl-L-cysteine (R00894, EC 6.3.2.2). Catalysed by glutamate---cysteine ligase: YPDSF_3060.
(2) gamma-L-Glutamyl-L-cysteine => Glutathione. ATP + gamma-L-Glutamyl-L-cysteine + Glycine <=> ADP + Orthophosphate + Glutathione (R00497, EC 6.3.2.3). Catalysed by glutathione synthase: YPDSF_0580.

Further reactions:
- 5-Oxoproline => L-Glutamate. ATP + 5-Oxoproline + 2 H2O <=> ADP + Orthophosphate + L-Glutamate (R00251, EC 3.5.2.9). Catalysed by 5-oxoprolinase (ATP-hydrolysing) subunit A: YPDSF_1571; 5-oxoprolinase (ATP-hydrolysing) subunit B: YPDSF_1573; 5-oxoprolinase (ATP-hydrolysing) subunit C: YPDSF_1572.
- NADPH + Glutathione disulfide => NADP+ + Glutathione. 2 Glutathione + NADP+ <=> Glutathione disulfide + NADPH + H+ (R00115, EC 1.8.1.7). Catalysed by glutathione reductase (NADPH): YPDSF_3342.
- Glutathione => Glutathione disulfide. Hydrogen peroxide + 2 Glutathione <=> Glutathione disulfide + 2 H2O (R00274, EC 1.11.1.9). Catalysed by glutathione peroxidase: YPDSF_0726.
- Glutathione => Cys-Gly + L-Glutamate. Glutathione + H2O <=> Cys-Gly + L-Glutamate (R00494, EC 3.4.19.13). Catalysed by gamma-glutamyltranspeptidase / glutathione hydrolase: YPDSF_2831.
- Cys-Gly => Glycine + L-Cysteine. Cys-Gly + H2O <=> L-Cysteine + Glycine (R00899, EC 3.4.11.1, 3.4.11.2, 3.4.11.23, 3.4.13.-). Catalysed by leucyl aminopeptidase: YPDSF_3251; aminopeptidase N: YPDSF_2281; dipeptidase D: YPDSF_2857; PepB aminopeptidase: YPDSF_2234.
- Glutathione + L-Amino acid => (5-L-Glutamyl)-L-amino acid + Cys-Gly. Glutathione + L-Amino acid <=> Cys-Gly + (5-L-Glutamyl)-L-amino acid (R01262, EC 2.3.2.2). Catalysed by gamma-glutamyltranspeptidase / glutathione hydrolase: YPDSF_2831.
- RX + Glutathione => R-S-Glutathione. RX + Glutathione <=> Halide + R-S-Glutathione (R03522, EC 2.5.1.18). Catalysed by glutathione S-transferase: YPDSF_0779, YPDSF_2382.
- R-S-Glutathione => R-S-Cysteinylglycine + L-Glutamate. R-S-Glutathione + H2O <=> R-S-Cysteinylglycine + L-Glutamate (R03916, EC 2.3.2.2). Catalysed by gamma-glutamyltranspeptidase / glutathione hydrolase: YPDSF_2831.
- R-S-Cysteinylglycine => S-Substituted L-cysteine + Glycine. R-S-Cysteinylglycine + H2O <=> S-Substituted L-cysteine + Glycine (R04951, EC 3.4.11.1, 3.4.11.2, 3.4.11.23, 3.4.13.-). Catalysed by leucyl aminopeptidase: YPDSF_3251; aminopeptidase N: YPDSF_2281; dipeptidase D: YPDSF_2857; PepB aminopeptidase: YPDSF_2234.
- Glutathione => Glutathione disulfide. 2 Glutathione + ROOH <=> Glutathione disulfide + H2O + ROH (R12578, EC 1.11.1.27). Catalysed by glutathione-dependent peroxiredoxin: YPDSF_3528.
- NADP+ => NADPH. Isocitrate + NADP+ <=> 2-Oxoglutarate + CO2 + NADPH + H+ (R00267, EC 1.1.1.42). Catalysed by isocitrate dehydrogenase: YPDSF_1807.
- NADP+ => NADPH. 6-Phospho-D-gluconate + NADP+ <=> D-Ribulose 5-phosphate + CO2 + NADPH + H+ (R01528, EC 1.1.1.44). Catalysed by 6-phosphogluconate dehydrogenase: YPDSF_1435.
- NADP+ => NADPH. beta-D-Glucose 6-phosphate + NADP+ <=> D-Glucono-1,5-lactone 6-phosphate + NADPH + H+ (R02736, EC 1.1.1.363, 1.1.1.49). Catalysed by glucose-6-phosphate 1-dehydrogenase: YPDSF_1056.
- L-Ornithine => Putrescine. L-Ornithine <=> Putrescine + CO2 (R00670, EC 4.1.1.17). Catalysed by ornithine decarboxylase: YPDSF_0554.
- Putrescine => Spermidine. S-Adenosylmethioninamine + Putrescine <=> 5'-Methylthioadenosine + Spermidine (R01920, EC 2.5.1.16). Catalysed by spermidine synthase: YPDSF_2944.
- Cadaverine => Aminopropylcadaverine. S-Adenosylmethioninamine + Cadaverine <=> 5'-Methylthioadenosine + Aminopropylcadaverine (R08359, EC 2.5.1.16). Catalysed by spermidine synthase: YPDSF_2944.

This pathway is Glutathione metabolism - Yersinia pestis Pestoides F (biovar Antiqua).
KEGG pathway ypp00480
Class: Metabolism > Metabolism of other amino acids

Modules complete in this genome:
- Glutathione biosynthesis, glutamate => glutathione (M00118)
